A KEGG organism pathway
Organism: Methanosarcina siciliae C2J (Prokaryotes > Archaea > Methanobacteriota > Methanosarcina)
Projected from a reference pathway through KEGG orthologs, so not all of it need apply to this organism.

## Reaction sequence 1
1. D-Fructose 6-phosphate <=> D-Mannose 6-phosphate. D-Mannose 6-phosphate <=> D-Fructose 6-phosphate (R00772, EC 5.3.1.8). Catalysed by mannose-1-phosphate guanylyltransferase / mannose-6-phosphate isomerase: MSSAC_3572, MSSAC_4172.
2. D-Mannose 6-phosphate <=> D-Mannose 1-phosphate (R01818, EC 5.4.2.8). Catalysed by phosphomannomutase / phosphoglucomutase: MSSAC_0227, MSSAC_1780.
3. D-Mannose 1-phosphate => GDP-mannose. GTP + D-Mannose 1-phosphate <=> Diphosphate + GDP-mannose (R00885, EC 2.7.7.13). Catalysed by mannose-1-phosphate guanylyltransferase: MSSAC_2923; mannose-1-phosphate guanylyltransferase / mannose-6-phosphate isomerase: MSSAC_3572, MSSAC_4172.
4. GDP-mannose => GDP-4-dehydro-6-deoxy-D-mannose. GDP-mannose <=> GDP-4-dehydro-6-deoxy-D-mannose + H2O (R00888, EC 4.2.1.47). Catalysed by GDPmannose 4,6-dehydratase: MSSAC_4173, MSSAC_4174.
5. GDP-4-dehydro-6-deoxy-D-mannose => GDP-4-amino-4,6-dideoxy-alpha-D-mannose. GDP-4-amino-4,6-dideoxy-alpha-D-mannose + 2-Oxoglutarate <=> GDP-4-dehydro-6-deoxy-D-mannose + L-Glutamate (R10460, EC 2.6.1.102). Catalysed by perosamine synthetase: MSSAC_0542, MSSAC_4180.

## Reaction sequence 2
1. D-Glucose 1-phosphate => dTDP-glucose. dTTP + D-Glucose 1-phosphate <=> Diphosphate + dTDP-glucose (R02328, EC 2.7.7.24). Catalysed by glucose-1-phosphate thymidylyltransferase: MSSAC_3283, MSSAC_3326; UDP-N-acetylglucosamine diphosphorylase / glucose-1-phosphate thymidylyltransferase / UDP-N-acetylgalactosamine diphosphorylase / glucosamine-1-phosphate N-acetyltransferase / galactosamine-1-phosphate N-acetyltransferase: MSSAC_3286.
2. dTDP-glucose => dTDP-4-oxo-6-deoxy-D-glucose. dTDP-glucose <=> dTDP-4-oxo-6-deoxy-D-glucose + H2O (R06513, EC 4.2.1.46). Catalysed by dTDP-glucose 4,6-dehydratase: MSSAC_3328, MSSAC_3570.
3. dTDP-4-oxo-6-deoxy-D-glucose <=> dTDP-4-dehydro-beta-L-rhamnose (R06514, EC 5.1.3.13). Catalysed by dTDP-4-dehydrorhamnose 3,5-epimerase: MSSAC_2290, MSSAC_3571, MSSAC_4179.
4. dTDP-4-dehydro-beta-L-rhamnose => dTDP-L-rhamnose. dTDP-L-rhamnose + NADP+ <=> dTDP-4-dehydro-beta-L-rhamnose + NADPH + H+ (R02777, EC 1.1.1.133). Catalysed by dTDP-4-dehydrorhamnose reductase: MSSAC_3327.

## Reaction sequence 3
1. D-Fructose 6-phosphate => D-Glucosamine 6-phosphate. L-Glutamine + D-Fructose 6-phosphate <=> L-Glutamate + D-Glucosamine 6-phosphate (R00768, EC 2.6.1.16). Catalysed by glutamine---fructose-6-phosphate transaminase (isomerizing): MSSAC_3284.
2. D-Glucosamine 6-phosphate => alpha-D-Glucosamine 1-phosphate. alpha-D-Glucosamine 1-phosphate <=> D-Glucosamine 6-phosphate (R02060, EC 5.4.2.10). Catalysed by phosphoglucosamine mutase: MSSAC_3285.
3. alpha-D-Glucosamine 1-phosphate => N-Acetyl-alpha-D-glucosamine 1-phosphate. Acetyl-CoA + alpha-D-Glucosamine 1-phosphate <=> CoA + N-Acetyl-alpha-D-glucosamine 1-phosphate (R05332, EC 2.3.1.157). Catalysed by UDP-N-acetylglucosamine diphosphorylase / glucose-1-phosphate thymidylyltransferase / UDP-N-acetylgalactosamine diphosphorylase / glucosamine-1-phosphate N-acetyltransferase / galactosamine-1-phosphate N-acetyltransferase: MSSAC_3286.
4. N-Acetyl-alpha-D-glucosamine 1-phosphate => UDP-N-acetyl-alpha-D-glucosamine. UTP + N-Acetyl-alpha-D-glucosamine 1-phosphate <=> Diphosphate + UDP-N-acetyl-alpha-D-glucosamine (R00416, EC 2.7.7.23). Catalysed by UDP-N-acetylglucosamine diphosphorylase / glucose-1-phosphate thymidylyltransferase / UDP-N-acetylgalactosamine diphosphorylase / glucosamine-1-phosphate N-acetyltransferase / galactosamine-1-phosphate N-acetyltransferase: MSSAC_3286.

## Reaction sequence 4
1. UDP-N,N'-diacetylbacillosamine => 2,4-Diacetamido-2,4,6-trideoxy-D-mannopyranose. UDP-N,N'-diacetylbacillosamine + H2O <=> UDP + 2,4-Diacetamido-2,4,6-trideoxy-D-mannopyranose (R10187, EC 3.2.1.184). Catalysed by GDP/UDP-N,N'-diacetylbacillosamine 2-epimerase (hydrolysing): MSSAC_2016.
2. 2,4-Diacetamido-2,4,6-trideoxy-D-mannopyranose => N,N'-Diacetyllegionaminate. 2,4-Diacetamido-2,4,6-trideoxy-D-mannopyranose + Phosphoenolpyruvate + H2O <=> N,N'-Diacetyllegionaminate + Orthophosphate (R10304, EC 2.5.1.101). Catalysed by N,N'-diacetyllegionaminate synthase: MSSAC_2015.
3. N,N'-Diacetyllegionaminate => CMP-N,N'-diacetyllegionaminate. CTP + N,N'-Diacetyllegionaminate <=> CMP-N,N'-diacetyllegionaminate + Diphosphate (R10182, EC 2.7.7.82). Catalysed by CMP-N,N'-diacetyllegionaminic acid synthase: MSSAC_2014.

## Reaction sequence 5 (genes listed for only part of it)
1. D-Fructose 6-phosphate => D-Glucosamine 6-phosphate. Reaction R00768 (MSSAC_3284), as in step 1 of reaction sequence 3.
2. D-Glucosamine 6-phosphate <=> D-Galactosamine 6-phosphate. Reaction R12220. No gene is listed for this step.
3. D-Galactosamine 6-phosphate => alpha-D-Galactosamine 1-phosphate. Reaction R12221. No gene is listed for this step.
4. alpha-D-Galactosamine 1-phosphate => N-Acetyl-alpha-D-galactosamine 1-phosphate. Acetyl-CoA + alpha-D-Galactosamine 1-phosphate <=> CoA + N-Acetyl-alpha-D-galactosamine 1-phosphate (R12242, EC 2.3.1.276). Catalysed by UDP-N-acetylglucosamine diphosphorylase / glucose-1-phosphate thymidylyltransferase / UDP-N-acetylgalactosamine diphosphorylase / glucosamine-1-phosphate N-acetyltransferase / galactosamine-1-phosphate N-acetyltransferase: MSSAC_3286.
5. N-Acetyl-alpha-D-galactosamine 1-phosphate => UDP-N-acetyl-D-galactosamine. UTP + N-Acetyl-alpha-D-galactosamine 1-phosphate <=> Diphosphate + UDP-N-acetyl-D-galactosamine (R10183, EC 2.7.7.83). Catalysed by UDP-N-acetylglucosamine diphosphorylase / glucose-1-phosphate thymidylyltransferase / UDP-N-acetylgalactosamine diphosphorylase / glucosamine-1-phosphate N-acetyltransferase / galactosamine-1-phosphate N-acetyltransferase: MSSAC_3286.

## Reaction sequence 6 (genes listed for only part of it)
1. alpha-D-Glucose => alpha-D-Glucose 6-phosphate. Reaction R01786 or R02189. No gene is listed for this step.
2. alpha-D-Glucose 6-phosphate => D-Glucose 1-phosphate. D-Glucose 1-phosphate <=> alpha-D-Glucose 6-phosphate (R00959, EC 5.4.2.2). Catalysed by phosphomannomutase / phosphoglucomutase: MSSAC_0227, MSSAC_1780.
3. D-Glucose 1-phosphate => UDP-glucose. UTP + D-Glucose 1-phosphate <=> Diphosphate + UDP-glucose (R00289, EC 2.7.7.9). Catalysed by UTP--glucose-1-phosphate uridylyltransferase: MSSAC_4134.

## Reaction sequence 7 (genes listed for only part of it)
1. D-Glucose 1-phosphate => CDP-glucose. CTP + D-Glucose 1-phosphate <=> Diphosphate + CDP-glucose (R00956, EC 2.7.7.33). Catalysed by glucose-1-phosphate cytidylyltransferase: MSSAC_4177.
2. CDP-glucose => CDP-4-dehydro-6-deoxy-D-glucose. CDP-glucose <=> CDP-4-dehydro-6-deoxy-D-glucose + H2O (R02426, EC 4.2.1.45). Catalysed by CDP-glucose 4,6-dehydratase: MSSAC_4178.
3. CDP-4-dehydro-6-deoxy-D-glucose => CDP-4-dehydro-3,6-dideoxy-D-glucose. Reaction R03391 or R03392. No gene is listed for this step.
4. CDP-4-dehydro-3,6-dideoxy-D-glucose => CDP-abequose. Reaction R08711. No gene is listed for this step.

## Further reactions
UDP-2,3-diacetamido-2,3-dideoxy-alpha-D-glucuronate <=> UDP-2,3-diacetamido-2,3-dideoxy-alpha-D-mannuronate (R09600, EC 5.1.3.23). Catalysed by UDP-GlcNAc3NAcA epimerase: MSSAC_1840, MSSAC_3566.
UDP-glucose => UDP-glucuronate. UDP-glucose + H2O + 2 NAD+ <=> UDP-glucuronate + 2 NADH + 2 H+ (R00286, EC 1.1.1.22). Catalysed by UDPglucose 6-dehydrogenase: MSSAC_4133.
alpha-D-Galactose 1-phosphate => UDP-alpha-D-galactose. UDP-glucose + alpha-D-Galactose 1-phosphate <=> D-Glucose 1-phosphate + UDP-alpha-D-galactose (R00955, EC 2.7.7.12). Catalysed by UDPglucose--hexose-1-phosphate uridylyltransferase: MSSAC_3512.
UDP-N-acetyl-D-mannosamine => UDP-N-acetyl-D-mannosaminouronate. UDP-N-acetyl-D-mannosamine + 2 NAD+ + H2O <=> UDP-N-acetyl-D-mannosaminouronate + 2 NADH + 2 H+ (R03317, EC 1.1.1.336). Catalysed by UDP-N-acetyl-D-mannosaminuronic acid dehydrogenase: MSSAC_4149.
UDP-glucose <=> UDP-alpha-D-galactose (R00291, EC 5.1.3.2). Catalysed by UDP-glucose 4-epimerase: MSSAC_0543, MSSAC_3316, MSSAC_4135, MSSAC_4209.
D-Fructose => D-Fructose 6-phosphate. ATP + D-Fructose <=> ADP + D-Fructose 6-phosphate (R00760, EC 2.7.1.4). Catalysed by fructokinase: MSSAC_2149.

The pathway described above: Biosynthesis of nucleotide sugars - Methanosarcina siciliae C2J
KEGG pathway msj01250
Class: Pathway map

## Modules complete in this genome
dTDP-L-Rha biosynthesis, Glc-1P => dTDP-L-Rha (M00793)
UDP-GlcNAc biosynthesis, prokaryotes, Fru-6P => UDP-GlcNAc (M00909)
GDP-D-Rha4N biosynthesis, Fru-6P => GDP-D-Rha4N (M01006)
CMP-Leg5Ac7Ac biosynthesis, UDP-BacNAc4NAc => CMP-Leg5Ac7Ac (M01011)
GDP-Man biosynthesis, Fru-6P => GDP-Man (M01000)
